Pathway: Metabolic pathways - Listeria monocytogenes 08-5923 (serotype 1/2a) (part 4 of 6)
KEGG pathway lmy01100
Organism: Listeria monocytogenes 08-5923 (serotype 1/2a) (Prokaryotes > Bacteria > Bacilli > Listeria)
The steps and any description are KEGG's general ones. This genome's genes are matched to them by orthology.

## Cysteine biosynthesis, methionine => cysteine (module M00609, partly present)
6. L-Cystathionine <=> L-Cysteine. Reaction R01001. No gene is listed for this step.

## Serine biosynthesis, glycerate-3P => serine (module M00020, partly present)
1. 3-Phospho-D-glycerate <=> 3-Phosphonooxypyruvate. 3-Phospho-D-glycerate + NAD+ <=> 3-Phosphonooxypyruvate + NADH + H+ (R01513, EC 1.1.1.95). Catalysed by D-3-phosphoglycerate dehydrogenase / 2-oxoglutarate reductase: LM5923_0033.
2. 3-Phosphonooxypyruvate <=> O-Phospho-L-serine. O-Phospho-L-serine + 2-Oxoglutarate <=> 3-Phosphonooxypyruvate + L-Glutamate (R04173, EC 2.6.1.52). Catalysed by phosphoserine aminotransferase: serC (LM5923_0032).
3. O-Phospho-L-serine <=> L-Serine. Reaction R00582. No gene is listed for this step.

## Galactose degradation, Leloir pathway, galactose => alpha-D-glucose-1P (module M00632, partly present)
1. D-Galactose <=> alpha-D-Galactose (R10619, EC 5.1.3.3). Catalysed by aldose 1-epimerase: LM5923_2620.
2. alpha-D-Galactose <=> alpha-D-Galactose 1-phosphate. Reaction R01092. No gene is listed for this step.
3. alpha-D-Galactose 1-phosphate + UDP-glucose <=> UDP-alpha-D-galactose + D-Glucose 1-phosphate. Reaction R00955. No gene is listed for this step.
4. UDP-alpha-D-galactose <=> UDP-glucose. UDP-glucose <=> UDP-alpha-D-galactose (R00291, EC 5.1.3.2). Catalysed by UDP-glucose 4-epimerase: galE (LM5923_2621).

## Guanine ribonucleotide degradation, GMP => Urate (module M00959, partly present)
1. GMP <=> Guanosine. GMP + H2O <=> Guanosine + Orthophosphate (R01227, EC 3.1.3.5). Catalysed by 5'-nucleotidase: LM5923_2837.
2. Guanosine <=> Guanine. Guanosine + Orthophosphate <=> Guanine + alpha-D-Ribose 1-phosphate (R02147, EC 2.4.2.1). Catalysed by purine-nucleoside phosphorylase: pnp (LM5923_2105); purine-nucleoside phosphorylase: deoD (LM5923_2009).
3. Guanine <=> Xanthine. Reaction R01676. No gene is listed for this step.
4. Xanthine <=> Urate. Reaction R02103 or R02107. No gene is listed for this step.

## GDP-Man biosynthesis, Fru-6P => GDP-Man (module M01000, partly present)
1. D-Fructose 6-phosphate <=> D-Mannose 6-phosphate. D-Mannose 6-phosphate <=> D-Fructose 6-phosphate (R00772, EC 5.3.1.8). Catalysed by mannose-6-phosphate isomerase: LM5923_2264.
2. D-Mannose 6-phosphate <=> D-Mannose 1-phosphate (R01818, EC 5.4.2.8). Catalysed by phosphomannomutase: LM5923_0898.
3. D-Mannose 1-phosphate <=> GDP-mannose. Reaction R00885. No gene is listed for this step.

## Further reactions
- 3-Oxohexanoyl-CoA <=> Butanoyl-CoA + Acetyl-CoA. Acetyl-CoA + Butanoyl-CoA <=> CoA + 3-Oxohexanoyl-CoA (R01177, EC 2.3.1.9). Catalysed by acetyl-CoA C-acetyltransferase: LM5923_1507.
- Propenoyl-CoA <=> Propanoyl-CoA. Propanoyl-CoA + NADP+ <=> Propenoyl-CoA + NADPH + H+ (R00919, EC 1.3.1.-). Catalysed by acrylyl-CoA reductase (NADPH): LM5923_0808.
- Catechol <=> 2-Hydroxymuconate semialdehyde. Catechol + Oxygen <=> 2-Hydroxymuconate semialdehyde (R00816, EC 1.13.11.2). Catalysed by catechol 2,3-dioxygenase: LM5923_0676.
- 2-Hydroxymuconate <=> gamma-Oxalocrotonate (R03966, EC 5.3.2.6). Catalysed by 4-oxalocrotonate tautomerase: LM5923_2708.
- Acetaldehyde <=> Acetyl-CoA. Acetaldehyde + CoA + NAD+ <=> Acetyl-CoA + NADH + H+ (R00228, EC 1.2.1.10). Catalysed by acetaldehyde dehydrogenase (acetylating): LM5923_1205; acetaldehyde dehydrogenase / alcohol dehydrogenase: LM5923_1733.
- 4-Methylcatechol <=> 2-Hydroxy-5-methyl-cis,cis-muconic semialdehyde. 4-Methylcatechol + Oxygen <=> 2-Hydroxy-5-methyl-cis,cis-muconic semialdehyde (R05295, EC 1.13.11.2). Catalysed by catechol 2,3-dioxygenase: LM5923_0676.
- 2-Hydroxy-5-methyl-cis,cis-muconate <=> 2-Oxo-5-methyl-cis-muconate (R05389, EC 5.3.2.6). Catalysed by 4-oxalocrotonate tautomerase: LM5923_2708.
- Propanal <=> Propanoyl-CoA. Propanal + NAD+ + CoA <=> Propanoyl-CoA + NADH + H+ (R09097, EC 1.2.1.87). Catalysed by propionaldehyde dehydrogenase: LM5923_1191.
- 2-Oxoglutarate <=> L-Glutamate. L-Glutamate + NADP+ + H2O <=> 2-Oxoglutarate + Ammonia + NADPH + H+ (R00248, EC 1.4.1.13, 1.4.1.4). Catalysed by glutamate dehydrogenase (NADP+): LM5923_0587; glutamate synthase (NADPH) large chain: LM5923_1885; glutamate synthase (NADPH) small chain: gltD (LM5923_1884).
- 5'-Methylthioadenosine <=> 5-Methylthio-D-ribose. 5'-Methylthioadenosine + H2O <=> Adenine + 5-Methylthio-D-ribose (R01401, EC 3.2.2.9). Catalysed by adenosylhomocysteine nucleosidase: LM5923_1590.
- 15-cis-Phytoene <=> all-trans-Phytofluene. 15-cis-Phytoene + Acceptor <=> all-trans-Phytofluene + Reduced acceptor (R09692, EC 1.3.99.28, 1.3.99.29, 1.3.99.31). Catalysed by phytoene desaturase: LM5923_1036.
- all-trans-Phytofluene <=> all-trans-zeta-Carotene. all-trans-Phytofluene + Acceptor <=> all-trans-zeta-Carotene + Reduced acceptor (R04787, EC 1.3.99.28, 1.3.99.29, 1.3.99.31). Catalysed by phytoene desaturase: LM5923_1036.
- all-trans-zeta-Carotene <=> all-trans-Neurosporene. all-trans-zeta-Carotene + Reduced acceptor + Oxygen <=> all-trans-Neurosporene + 2 H2O + Acceptor (R04798, EC 1.3.99.26, 1.3.99.28, 1.3.99.31). Catalysed by phytoene desaturase: LM5923_1036.
- all-trans-Neurosporene <=> Lycopene. all-trans-Neurosporene + Reduced acceptor + Oxygen <=> Lycopene + Acceptor + 2 H2O (R04800, EC 1.3.99.26, 1.3.99.31). Catalysed by phytoene desaturase: LM5923_1036.
- CTP + D-Ribitol 5-phosphate <=> CDP-ribitol. CTP + D-Ribitol 5-phosphate <=> Diphosphate + CDP-ribitol (R02921, EC 2.7.7.40). Catalysed by D-ribitol-5-phosphate cytidylyltransferase: ispD (LM5923_1123).
- 5-Oxopentanoate <=> Glutarate. 5-Oxopentanoate + NAD+ + H2O <=> Glutarate + NADH + H+ (R02401, EC 1.2.1.20). Catalysed by succinate-semialdehyde dehydrogenase / glutarate-semialdehyde dehydrogenase: LM5923_0948.
- D-Glycerate <=> 2-Phospho-D-glycerate. D-Glycerate + ATP <=> 2-Phospho-D-glycerate + ADP (R08572, EC 2.7.1.165). Catalysed by glycerate 2-kinase: LM5923_0025, LM5923_0123.
- Uridine <=> alpha-D-Ribose 1-phosphate. Uridine + Orthophosphate <=> Uracil + alpha-D-Ribose 1-phosphate (R01876, EC 2.4.2.2). Catalysed by pyrimidine-nucleoside phosphorylase: pdp (LM5923_2146).
- D-Ribulose 1-phosphate <=> Glycerone phosphate. D-Ribulose 1-phosphate <=> Glycerone phosphate + Glycolaldehyde (R12696, EC 4.1.2.17). Catalysed by L-fuculose-phosphate aldolase: LM5923_2247.
- 5-Amino-6-(5'-phospho-D-ribitylamino)uracil <=> 5-Amino-6-(1-D-ribitylamino)uracil. 5-Amino-6-(5'-phospho-D-ribitylamino)uracil + H2O <=> 5-Amino-6-(1-D-ribitylamino)uracil + Orthophosphate (R07280, EC 3.1.3.104). Catalysed by 5-amino-6-(5-phospho-D-ribitylamino)uracil phosphatase: LM5923_2416.
- Riboflavin <=> FMN. ATP + Riboflavin <=> ADP + FMN (R00549, EC 2.7.1.26). Catalysed by riboflavin kinase / FMN adenylyltransferase: ribC (LM5923_1421).
- FMN <=> FAD. ATP + FMN <=> Diphosphate + FAD (R00161, EC 2.7.7.2). Catalysed by riboflavin kinase / FMN adenylyltransferase: ribC.
- Adenylyl-[sulfur-carrier protein] <=> Thiocarboxy-[sulfur-carrier protein]. [Enzyme]-S-sulfanylcysteine + Adenylyl-[sulfur-carrier protein] + Reduced acceptor <=> AMP + Thiocarboxy-[sulfur-carrier protein] + [Enzyme]-cysteine + Acceptor (R07461, EC 2.8.1.4). Catalysed by tRNA uracil 4-sulfurtransferase: LM5923_1691.
- 4-Amino-5-hydroxymethyl-2-methylpyrimidine diphosphate + 2-(2-Carboxy-4-methylthiazol-5-yl)ethyl phosphate <=> Thiamin monophosphate. 4-Amino-5-hydroxymethyl-2-methylpyrimidine diphosphate + 2-(2-Carboxy-4-methylthiazol-5-yl)ethyl phosphate <=> Thiamin monophosphate + Diphosphate + CO2 (R10712, EC 2.5.1.3). Catalysed by thiamine-phosphate pyrophosphorylase: LM5923_0355.
- 2-Methoxy-6-all-trans-polyprenyl-1,4-benzoquinol <=> 5-Methoxy-2-methyl-3-(all-trans-polyprenyl)benzene-1,4-diol. S-Adenosyl-L-methionine + 2-Methoxy-6-all-trans-polyprenyl-1,4-benzoquinol <=> S-Adenosyl-L-homocysteine + 5-Methoxy-2-methyl-3-(all-trans-polyprenyl)benzene-1,4-diol (R09737, EC 2.1.1.201). Catalysed by demethylmenaquinone methyltransferase / 2-methoxy-6-polyprenyl-1,4-benzoquinol methylase: ubiE.
- Xylitol <=> D-Xylulose. Xylitol + NAD+ <=> D-Xylulose + NADH + H+ (R01896, EC 1.1.1.14). Catalysed by L-iditol 2-dehydrogenase: LM5923_0196, LM5923_0197, LM5923_0528.
- Oxaloacetate + Propanoyl-CoA <=> 2-Methylcitrate. 2-Methylcitrate + CoA <=> Propanoyl-CoA + Oxaloacetate + H2O (R00931, EC 2.3.3.5). Catalysed by 2-methylcitrate synthase: citZ.
- (Z)-But-2-ene-1,2,3-tricarboxylate <=> (2S,3R)-3-Hydroxybutane-1,2,3-tricarboxylate. (2S,3R)-3-Hydroxybutane-1,2,3-tricarboxylate <=> (Z)-But-2-ene-1,2,3-tricarboxylate + H2O (R04425, EC 4.2.1.99). Catalysed by aconitate hydratase A / 2-methylisocitrate dehydratase: citB.
- L-Leucine <=> 4-Methyl-2-oxopentanoate. L-Leucine + 2-Oxoglutarate <=> 4-Methyl-2-oxopentanoate + L-Glutamate (R01090, EC 2.6.1.42). Catalysed by branched-chain amino acid aminotransferase: LM5923_1014.
- 4-Methyl-2-oxopentanoate + Thiamin diphosphate <=> 3-Methyl-1-hydroxybutyl-ThPP + CO2 (R07601, EC 1.2.4.4). Catalysed by 2-oxoisovalerate dehydrogenase E1 component subunit alpha: LM5923_1464; 2-oxoisovalerate dehydrogenase E1 component subunit beta: LM5923_1465.
- 3-Methyl-1-hydroxybutyl-ThPP + Enzyme N6-(lipoyl)lysine <=> [Dihydrolipoyllysine-residue (2-methylpropanoyl)transferase] S-(3-methylbutanoyl)dihydrolipoyllysine + Thiamin diphosphate (R07602, EC 1.2.4.4). Catalysed by 2-oxoisovalerate dehydrogenase E1 component subunit alpha: LM5923_1464; 2-oxoisovalerate dehydrogenase E1 component subunit beta: LM5923_1465.
- [Dihydrolipoyllysine-residue (2-methylpropanoyl)transferase] S-(3-methylbutanoyl)dihydrolipoyllysine <=> 3-Methylbutanoyl-CoA + Enzyme N6-(dihydrolipoyl)lysine. 3-Methylbutanoyl-CoA + Enzyme N6-(dihydrolipoyl)lysine <=> CoA + [Dihydrolipoyllysine-residue (2-methylpropanoyl)transferase] S-(3-methylbutanoyl)dihydrolipoyllysine (R04097, EC 2.3.1.168). Catalysed by 2-oxoisovalerate dehydrogenase E2 component (dihydrolipoyl transacylase): LM5923_1466.
- Oxaloacetate <=> L-Aspartate. L-Aspartate + 2-Oxoglutarate <=> Oxaloacetate + L-Glutamate (R00355, EC 2.6.1.1). Catalysed by aspartate aminotransferase: aspB.
- Anthraniloyl-CoA <=> 2-Methylquinolin-4-ol. Anthraniloyl-CoA + 2 Malonyl-CoA <=> 2-Methylquinolin-4-ol + 3 CO2 + 3 CoA (R12049, EC 2.3.1.-). Catalysed by acyl carrier protein: acpA (LM5923_1959).
- Indoleglycerol phosphate <=> Indole. Indoleglycerol phosphate <=> Indole + D-Glyceraldehyde 3-phosphate (R02340, EC 4.2.1.20). Catalysed by tryptophan synthase alpha chain: trpA; tryptophan synthase beta chain: trpB.
- Acetate <=> Acetyl-CoA. ATP + Acetate + CoA <=> AMP + Diphosphate + Acetyl-CoA (R00235, EC 6.2.1.1). Catalysed by acetyl-CoA synthetase: LM5923_0140.
- 5,10-Methylenetetrahydrofolate <=> 5-Methyltetrahydrofolate. 5-Methyltetrahydrofolate + NAD+ <=> 5,10-Methylenetetrahydrofolate + NADH + H+ (R07168, EC 1.5.1.54). Catalysed by methionine synthase / methylenetetrahydrofolate reductase (NADH): LM5923_1777.
- 2-Oxo-3-hydroxy-4-phosphobutanoate <=> O-Phospho-4-hydroxy-L-threonine. O-Phospho-4-hydroxy-L-threonine + 2-Oxoglutarate <=> 2-Oxo-3-hydroxy-4-phosphobutanoate + L-Glutamate (R05085, EC 2.6.1.52). Catalysed by phosphoserine aminotransferase: serC.
- 2-Dehydro-3-deoxy-6-phospho-D-gluconate <=> D-Glyceraldehyde 3-phosphate + Pyruvate (R05605, EC 4.1.2.14). Catalysed by 2-dehydro-3-deoxyphosphogluconate aldolase / (4S)-4-hydroxy-2-oxoglutarate aldolase: LM5923_2121.
- IMP <=> Inosine. IMP + H2O <=> Inosine + Orthophosphate (R01126, EC 3.1.3.5). Catalysed by 5'-nucleotidase: LM5923_2837.
- AMP <=> Adenosine. AMP + H2O <=> Adenosine + Orthophosphate (R00183, EC 3.1.3.5). Catalysed by 5'-nucleotidase: LM5923_2837.
- Inosine <=> Hypoxanthine. Inosine + Orthophosphate <=> Hypoxanthine + alpha-D-Ribose 1-phosphate (R01863, EC 2.4.2.1). Catalysed by purine-nucleoside phosphorylase: pnp; purine-nucleoside phosphorylase: deoD.
- Thiamin monophosphate <=> Thiamine. Thiamin monophosphate + H2O <=> Thiamine + Orthophosphate (R02135, EC 3.1.3.100). Catalysed by ribosome biogenesis GTPase / thiamine phosphate phosphatase: LM5923_1424, LM5923_1972.
- Thiamine <=> Thiamin diphosphate. ATP + Thiamine <=> AMP + Thiamin diphosphate (R00619, EC 2.7.6.2). Catalysed by thiamine pyrophosphokinase: LM5923_1970.
- 3-Ureidopropionate <=> beta-Alanine. 3-Ureidopropionate + H2O <=> beta-Alanine + CO2 + Ammonia (R00905, EC 3.5.1.6). Catalysed by beta-ureidopropionase / N-carbamoyl-L-amino-acid hydrolase: LM5923_0564.
- (R)-3-Ureidoisobutyrate <=> (R)-3-Amino-2-methylpropanoate. (R)-3-Ureidoisobutyrate + H2O <=> (R)-3-Amino-2-methylpropanoate + CO2 + Ammonia (R04666, EC 3.5.1.6). Catalysed by beta-ureidopropionase / N-carbamoyl-L-amino-acid hydrolase: LM5923_0564.
- L-Threonine <=> 2-Oxobutanoate. L-Threonine <=> 2-Oxobutanoate + Ammonia (R00996, EC 4.3.1.19). Catalysed by threonine dehydratase: ilvA (LM5923_2144).
- Ammonia <=> L-Glutamine. ATP + L-Glutamate + Ammonia <=> ADP + Orthophosphate + L-Glutamine (R00253, EC 6.3.1.2). Catalysed by glutamine synthetase: glnA (LM5923_1390).
- 3-Oxopropanoate <=> Acetyl-CoA. 3-Oxopropanoate + CoA + NAD+ <=> Acetyl-CoA + CO2 + NADH + H+ (R00705, EC 1.2.1.18, 1.2.1.27). Catalysed by malonate-semialdehyde dehydrogenase (acetylating) / methylmalonate-semialdehyde dehydrogenase: LM5923_0416.
- 3-Oxopropanoate <=> Acetyl-CoA. 3-Oxopropanoate + CoA + NADP+ <=> Acetyl-CoA + CO2 + NADPH + H+ (R00706, EC 1.2.1.18). Catalysed by malonate-semialdehyde dehydrogenase (acetylating) / methylmalonate-semialdehyde dehydrogenase: LM5923_0416.
- O-Phospho-L-homoserine <=> L-Threonine. O-Phospho-L-homoserine + H2O <=> L-Threonine + Orthophosphate (R01466, EC 4.2.3.1). Catalysed by threonine synthase: thrC (LM5923_2690).
- Reduced FMN <=> FMN. Reduced FMN + NAD+ <=> FMN + NADH + H+ (R05705, EC 1.5.1.39). Catalysed by FMN reductase [NAD(P)H]: LM5923_2265.
- Ascorbate <=> L-Ascorbate 6-phosphate. Protein N(pi)-phospho-L-histidine + Ascorbate <=> Protein histidine + L-Ascorbate 6-phosphate (R07671, EC 2.7.1.194). Catalysed by ascorbate PTS system EIIA or EIIAB component: LM5923_0209, LM5923_2125; ascorbate PTS system EIIB component: LM5923_0210, LM5923_2124; ascorbate PTS system EIIC component: ulaA (LM5923_0211), ulaA (LM5923_2123).
- L-Serine <=> Pyruvate. L-Serine <=> Pyruvate + Ammonia (R00220, EC 4.3.1.17, 4.3.1.19). Catalysed by L-serine dehydratase: LM5923_1965, LM5923_1966; threonine dehydratase: ilvA.
- L-Glutamate + L-Cysteine <=> gamma-L-Glutamyl-L-cysteine. ATP + L-Glutamate + L-Cysteine <=> ADP + Orthophosphate + gamma-L-Glutamyl-L-cysteine (R00894, EC 6.3.2.2). Catalysed by glutamate---cysteine ligase: LM5923_0088.
- Decaprenol phosphate + UDP-N-acetyl-D-glucosamine <=> GlcNAc-pyrophosphoryldecaprenol. UDP-N-acetyl-D-glucosamine + Decaprenol phosphate <=> UMP + GlcNAc-pyrophosphoryldecaprenol (R12075, EC 2.7.8.35). Catalysed by UDP-GlcNAc:undecaprenyl-phosphate/decaprenyl-phosphate GlcNAc-1-phosphate transferase: LM5923_0994, LM5923_2663.
- 1D-myo-Inositol 3-phosphate <=> myo-Inositol. 1D-myo-Inositol 3-phosphate + H2O <=> myo-Inositol + Orthophosphate (R01187, EC 3.1.3.25). Catalysed by myo-inositol-1(or 4)-monophosphatase: LM5923_1103.
- 1-Acyl-sn-glycerol 3-phosphate <=> Phosphatidate. Phosphatidate + CoA <=> 1-Acyl-sn-glycerol 3-phosphate + Acyl-CoA (R02241, EC 2.3.1.51). Catalysed by 1-acyl-sn-glycerol-3-phosphate acyltransferase: LM5923_1746.
- (S)-1-Pyrroline-5-carboxylate <=> L-Proline. L-Proline + NAD+ <=> (S)-1-Pyrroline-5-carboxylate + NADH + H+ (R01248, EC 1.5.1.2). Catalysed by pyrroline-5-carboxylate reductase: proC, LM5923_1480.
- N-Acetylmuramic acid 6-phosphate <=> N-Acetylmuramate. N-Acetylmuramic acid 6-phosphate + H2O <=> N-Acetylmuramate + Orthophosphate (R11785, EC 3.1.3.105). Catalysed by N-acetyl-D-muramate 6-phosphate phosphatase: LM5923_0129.
- Phosphatidate <=> CDP-diacylglycerol. CTP + Phosphatidate <=> Diphosphate + CDP-diacylglycerol (R01799, EC 2.7.7.41). Catalysed by phosphatidate cytidylyltransferase: cdsA (LM5923_1408).
- L-Arogenate <=> L-Phenylalanine. L-Arogenate <=> L-Phenylalanine + H2O + CO2 (R00691, EC 4.2.1.51). Catalysed by prephenate dehydratase: LM5923_1633.
- D-Glucose 1-phosphate <=> D-Glucose 6-phosphate (R08639, EC 5.4.2.2). Catalysed by phosphoglucomutase: LM5923_2619.
- UDP-N-acetyl-alpha-D-glucosamine <=> UDP-N-acetyl-D-mannosamine (R00420, EC 5.1.3.14). Catalysed by UDP-N-acetylglucosamine 2-epimerase (non-hydrolysing): LM5923_2681.
- D-Ribose 5-phosphate <=> 5-Phospho-alpha-D-ribose 1-diphosphate. ATP + D-Ribose 5-phosphate <=> AMP + 5-Phospho-alpha-D-ribose 1-diphosphate (R01049, EC 2.7.6.1). Catalysed by ribose-phosphate pyrophosphokinase: LM5923_0531, prs (LM5923_2768).
- D-Ribose 5-phosphate + D-Glyceraldehyde 3-phosphate + L-Glutamine <=> Pyridoxal phosphate. D-Ribose 5-phosphate + D-Glyceraldehyde 3-phosphate + L-Glutamine <=> Pyridoxal phosphate + L-Glutamate + 3 H2O + Orthophosphate (R10089, EC 4.3.3.6). Catalysed by pyridoxal 5'-phosphate synthase pdxS subunit: LM5923_2254; pyridoxal 5'-phosphate synthase pdxT subunit: LM5923_2255.
- 2-Oxoadipate <=> Glutaryl-CoA. 2-Oxoadipate + CoA + NAD+ <=> Glutaryl-CoA + CO2 + NADH + H+ (R01933, EC 1.2.1.-). Catalysed by dihydrolipoyl dehydrogenase: pdhD, LM5923_1463.
- Malonyl-[acyl-carrier protein] + Hexadecanoyl-[acp] <=> 3-Oxostearoyl-[acp]. Hexadecanoyl-[acp] + Malonyl-[acyl-carrier protein] <=> 3-Oxostearoyl-[acp] + Acyl-carrier protein + CO2 (R07762, EC 2.3.1.179). Catalysed by 3-oxoacyl-[acyl-carrier-protein] synthase II: LM5923_2355.
- 3-Oxostearoyl-[acp] <=> (3R)-3-Hydroxyoctadecanoyl-[acyl-carrier protein]. 3-Oxostearoyl-[acp] + NADPH + H+ <=> (3R)-3-Hydroxyoctadecanoyl-[acyl-carrier protein] + NADP+ (R07763, EC 1.1.1.100). Catalysed by 3-oxoacyl-[acyl-carrier protein] reductase: LM5923_0042, LM5923_1487, LM5923_1960.
- (3R)-3-Hydroxyoctadecanoyl-[acyl-carrier protein] <=> (2E)-Octadecenoyl-[acp]. (3R)-3-Hydroxyoctadecanoyl-[acyl-carrier protein] <=> (2E)-Octadecenoyl-[acp] + H2O (R07764, EC 2.3.1.-, 4.2.1.-). Catalysed by 3-hydroxyacyl-[acyl-carrier-protein] dehydratase: LM5923_2668.
- (2E)-Octadecenoyl-[acp] <=> Octadecanoyl-[acyl-carrier protein]. (2E)-Octadecenoyl-[acp] + NADH + H+ <=> Octadecanoyl-[acyl-carrier protein] + NAD+ (R07765, EC 1.3.1.9). Catalysed by enoyl-[acyl-carrier protein] reductase I: LM5923_1005; enoyl-[acyl-carrier protein] reductase II: LM5923_0848.
- Octanoic acid <=> [Lipoyl-carrier protein E2]-N6-octanoyl-L-lysine. ATP + Octanoic acid + Lipoyl-carrier protein E2 <=> [Lipoyl-carrier protein E2]-N6-octanoyl-L-lysine + AMP + Diphosphate (R12429, EC 6.3.1.20). Catalysed by lipoate---protein ligase: LM5923_0799, LM5923_0966.
- CoA <=> Acyl-carrier protein. CoA + Apo-[acyl-carrier protein] <=> Adenosine 3',5'-bisphosphate + Acyl-carrier protein (R01625, EC 2.7.8.7). Catalysed by holo-[acyl-carrier protein] synthase: LM5923_0919.
- Propanoyl-CoA <=> Propanoyl phosphate. Propanoyl-CoA + Orthophosphate <=> Propanoyl phosphate + CoA (R00921, EC 2.3.1.222, 2.3.1.8). Catalysed by phosphate acetyltransferase: eutD; phosphate propanoyltransferase: LM5923_1186.
- Propanoyl-CoA <=> Enzyme N6-(S-propyldihydrolipoyl)lysine. Propanoyl-CoA + Enzyme N6-(dihydrolipoyl)lysine <=> CoA + Enzyme N6-(S-propyldihydrolipoyl)lysine (R10998, EC 2.3.1.168). Catalysed by 2-oxoisovalerate dehydrogenase E2 component (dihydrolipoyl transacylase): LM5923_1466.
- L-Glutamate <=> L-Glutamine. L-Glutamine + H2O <=> L-Glutamate + Ammonia (R00256, EC 3.5.1.2, 6.3.5.5). Catalysed by carbamoyl-phosphate synthase large subunit: carB; carbamoyl-phosphate synthase small subunit: pyrAa; phosphoribosylformylglycinamidine synthase subunit PurQ / glutaminase: purL.
- 2-Oxoglutaramate <=> 2-Oxoglutarate. 2-Oxoglutaramate + H2O <=> 2-Oxoglutarate + Ammonia (R00269, EC 3.5.1.3). Catalysed by omega-amidase: LM5923_0326.
- L-Glutamate <=> D-Glutamate (R00260, EC 5.1.1.3). Catalysed by glutamate racemase: racE (LM5923_1263).
- 2-Oxoglutarate <=> L-Glutamate. 2 L-Glutamate + NADP+ <=> L-Glutamine + 2-Oxoglutarate + NADPH + H+ (R00114, EC 1.4.1.13). Catalysed by glutamate synthase (NADPH) large chain: LM5923_1885; glutamate synthase (NADPH) small chain: gltD.
- (4R)-4-Hydroxy-2-oxoglutarate <=> L-erythro-4-Hydroxyglutamate. L-erythro-4-Hydroxyglutamate + 2-Oxoglutarate <=> (4R)-4-Hydroxy-2-oxoglutarate + L-Glutamate (R05052, EC 2.6.1.1). Catalysed by aspartate aminotransferase: aspB.
- (4R)-4-Hydroxy-2-oxoglutarate <=> L-erythro-4-Hydroxyglutamate. D-Aspartate + (4R)-4-Hydroxy-2-oxoglutarate <=> Oxaloacetate + L-erythro-4-Hydroxyglutamate (R05053, EC 2.6.1.21). Catalysed by D-alanine transaminase: daaA (LM5923_1718).
- Pyridoxine <=> Pyridoxine phosphate. ATP + Pyridoxine <=> ADP + Pyridoxine phosphate (R01909, EC 2.7.1.35). Catalysed by pyridoxine kinase: thiD (LM5923_0693).
- Ammonia <=> Carbamoyl phosphate. ATP + Ammonia + HCO3- <=> ADP + Carbamoyl phosphate + H2O (R00150, EC 2.7.2.2). Catalysed by carbamate kinase: LM5923_2926.
- Acetate <=> Acetyl adenylate. ATP + Acetate <=> Diphosphate + Acetyl adenylate (R00316, EC 6.2.1.1). Catalysed by acetyl-CoA synthetase: LM5923_0140.
- Acetyl adenylate <=> Acetyl-CoA. Acetyl adenylate + CoA <=> AMP + Acetyl-CoA (R00236, EC 6.2.1.1). Catalysed by acetyl-CoA synthetase: LM5923_0140.
- (S)-Lactate <=> Lactoyl-CoA. Lactoyl-CoA + Propanoate <=> (S)-Lactate + Propanoyl-CoA (R01449, EC 2.8.3.1). Catalysed by propionate CoA-transferase: LM5923_2326.
- Pyruvate <=> Acetyl phosphate. Pyruvate + Orthophosphate + Oxygen <=> Acetyl phosphate + Hydrogen peroxide + CO2 (R00207, EC 1.2.3.3). Catalysed by pyruvate oxidase: LM5923_0756.
- Acetyl phosphate <=> Acetate. Acetyl phosphate + H2O <=> Acetate + Orthophosphate (R00317, EC 3.6.1.7). Catalysed by acylphosphatase: LM5923_1474.
- Pyruvate <=> Acetyl-CoA. Acetyl-CoA + Formate <=> CoA + Pyruvate (R00212, EC 2.3.1.54). Catalysed by formate C-acetyltransferase: pflB (LM5923_1499), pflA (LM5923_2069).
- Pyruvate <=> (S)-Lactate. (S)-Lactate + NAD+ <=> Pyruvate + NADH + H+ (R00703, EC 1.1.1.27). Catalysed by L-lactate dehydrogenase: LM5923_1631, LM5923_1766, ldh (LM5923_2757).
- Pyruvate <=> L-Cysteine. L-Cysteine + H2O <=> Hydrogen sulfide + Pyruvate + Ammonia (R00782, EC 4.4.1.13). Catalysed by cysteine-S-conjugate beta-lyase: LM5923_1778; cysteine-S-conjugate beta-lyase: LM5923_2519.
- L-Cystine <=> Thiocysteine. L-Cystine + H2O <=> Pyruvate + Ammonia + Thiocysteine (R02408, EC 4.4.1.13). Catalysed by cysteine-S-conjugate beta-lyase: LM5923_1778; cysteine-S-conjugate beta-lyase: LM5923_2519.
- L-Cysteate <=> 3-Sulfopyruvate. L-Cysteate + 2-Oxoglutarate <=> 3-Sulfopyruvate + L-Glutamate (R02433, EC 2.6.1.1). Catalysed by aspartate aminotransferase: aspB.
- Pyruvate <=> D-Alanine. D-Alanine + 2-Oxoglutarate <=> Pyruvate + D-Glutamate (R01148, EC 2.6.1.21). Catalysed by D-alanine transaminase: daaA.
- D-Alanine <=> D-Alanyl-D-alanine. ATP + 2 D-Alanine <=> ADP + Orthophosphate + D-Alanyl-D-alanine (R01150, EC 6.3.2.4). Catalysed by D-alanine-D-alanine ligase: ddl (LM5923_0888).
- D-Alanine <=> O-D-Alanyl-poly(ribitol phosphate). ATP + D-Alanine + Poly(ribitol phosphate) <=> AMP + Diphosphate + O-D-Alanyl-poly(ribitol phosphate) (R02718, EC 6.1.1.13). Catalysed by D-alanine--poly(phosphoribitol) ligase subunit 1: dltA (LM5923_1009); D-alanine--poly(phosphoribitol) ligase subunit 2: dltC (LM5923_1007).
- Pyruvate <=> D-Alanine. D-Amino acid + Pyruvate <=> 2-Oxo acid + D-Alanine (R01344, EC 2.6.1.21). Catalysed by D-alanine transaminase: daaA.
- 3-Sulfinylpyruvate <=> 3-Sulfino-L-alanine. 3-Sulfino-L-alanine + 2-Oxoglutarate <=> 3-Sulfinylpyruvate + L-Glutamate (R02619, EC 2.6.1.1). Catalysed by aspartate aminotransferase: aspB.
- L-Cysteine + [Enzyme]-cysteine <=> [Enzyme]-S-sulfanylcysteine. [Enzyme]-cysteine + L-Cysteine <=> [Enzyme]-S-sulfanylcysteine + L-Alanine (R07460, EC 2.8.1.7). Catalysed by cysteine desulfurase: LM5923_1610, LM5923_1692, LM5923_2175.
- 3-Sulfino-L-alanine <=> Hypotaurine. 3-Sulfino-L-alanine <=> Hypotaurine + CO2 (R02466, EC 4.1.1.15). Catalysed by glutamate decarboxylase: LM5923_0479, LM5923_2512, LM5923_2578.
- Taurine <=> L-Cysteate. L-Cysteate <=> Taurine + CO2 (R01682, EC 4.1.1.15). Catalysed by glutamate decarboxylase: LM5923_0479, LM5923_2512, LM5923_2578.
- Mercaptopyruvate <=> L-Cysteine. L-Cysteine + 2-Oxoglutarate <=> Mercaptopyruvate + Glutamate (R00896, EC 2.6.1.1). Catalysed by aspartate aminotransferase: aspB.
- Methylglyoxal <=> Hydroxyacetone. Methylglyoxal + NADPH + H+ <=> Hydroxyacetone + NADP+ (R02528, EC 1.1.1.-). Catalysed by NADP-dependent alcohol dehydrogenase: LM5923_0581.
- Phosphoenolpyruvate <=> Pyruvate. Nucleoside triphosphate + Pyruvate <=> NDP + Phosphoenolpyruvate (R02320, EC 2.7.1.40). Catalysed by pyruvate kinase: pykA.
- Oxaloacetate <=> L-Aspartate. L-Aspartate + H2O + Oxygen <=> Oxaloacetate + Ammonia + Hydrogen peroxide (R00357, EC 1.4.3.16). Catalysed by L-aspartate oxidase: nadB.
- L-Threonine <=> L-Threonine O-3-phosphate. L-Threonine + ATP <=> L-Threonine O-3-phosphate + ADP (R06531, EC 2.7.1.177). Catalysed by L-threonine kinase: LM5923_1196.
- L-Threonine O-3-phosphate <=> D-1-Aminopropan-2-ol O-phosphate. L-Threonine O-3-phosphate <=> D-1-Aminopropan-2-ol O-phosphate + CO2 (R06530, EC 4.1.1.81). Catalysed by threonine-phosphate decarboxylase: LM5923_1195.
- 2-Oxoglutarate <=> Succinyl-CoA. 2-Oxoglutarate + CoA + NAD+ <=> Succinyl-CoA + CO2 + NADH + H+ (R08549, EC 1.2.1.105). Catalysed by dihydrolipoyl dehydrogenase: pdhD, LM5923_1463.
- D-Glutamate <=> D-Glutamine. D-Glutamine + H2O <=> D-Glutamate + Ammonia (R01579, EC 3.5.1.2). Catalysed by phosphoribosylformylglycinamidine synthase subunit PurQ / glutaminase: purL.
- 2-Hydroxy-6-oxoocta-2,4,7-trienoate <=> 3-Vinylcatechol. 3-Vinylcatechol + Oxygen <=> 2-Hydroxy-6-oxoocta-2,4,7-trienoate (R05404, EC 1.13.11.2). Catalysed by catechol 2,3-dioxygenase: LM5923_0676.
- (S)-3-Hydroxyisobutyrate <=> (S)-Methylmalonate semialdehyde. (S)-3-Hydroxyisobutyrate + NAD+ <=> (S)-Methylmalonate semialdehyde + NADH + H+ (R05066, EC 1.1.1.31). Catalysed by 3-hydroxyisobutyrate dehydrogenase: LM5923_1041.
- (S)-Methylmalonate semialdehyde <=> Propanoyl-CoA. (S)-Methylmalonate semialdehyde + CoA + NAD+ <=> Propanoyl-CoA + CO2 + NADH + H+ (R00935, EC 1.2.1.27). Catalysed by malonate-semialdehyde dehydrogenase (acetylating) / methylmalonate-semialdehyde dehydrogenase: LM5923_0416.
- 2-Methylpropanoyl-CoA <=> [Dihydrolipoyllysine-residue (2-methylpropanoyl)transferase] S-(2-methylpropanoyl)dihydrolipoyllysine. 2-Methylpropanoyl-CoA + Enzyme N6-(dihydrolipoyl)lysine <=> CoA + [Dihydrolipoyllysine-residue (2-methylpropanoyl)transferase] S-(2-methylpropanoyl)dihydrolipoyllysine (R02662, EC 2.3.1.168). Catalysed by 2-oxoisovalerate dehydrogenase E2 component (dihydrolipoyl transacylase): LM5923_1466.
- D-Phenylalanine <=> Phenylpyruvate. D-Phenylalanine + 2-Oxoglutarate <=> Phenylpyruvate + D-Glutamate (R01582, EC 2.6.1.21). Catalysed by D-alanine transaminase: daaA.
- 2-Phenylacetamide <=> Phenylacetic acid. 2-Phenylacetamide + H2O <=> Phenylacetic acid + Ammonia (R02540, EC 3.5.1.4). Catalysed by amidase: LM5923_0257, LM5923_0882.
- Mandelonitrile <=> Prunasin. Prunasin + H2O <=> Mandelonitrile + D-Glucose (R02558, EC 3.2.1.21). Catalysed by beta-glucosidase: LM5923_0078, LM5923_1880; beta-glucosidase: LM5923_0405.
- Prunasin <=> Amygdalin. Prunasin + D-Glucose <=> Amygdalin + H2O (R02985, EC 3.2.1.21). Catalysed by beta-glucosidase: LM5923_0078, LM5923_1880; beta-glucosidase: LM5923_0405.
- Quercetin <=> Isoquercitrin. Isoquercitrin + H2O <=> Quercetin + beta-D-Glucose (R13065, EC 3.2.1.21). Catalysed by beta-glucosidase: LM5923_0078, LM5923_1880; beta-glucosidase: LM5923_0405.
- Glycerone phosphate <=> Methylglyoxal. Glycerone phosphate <=> Methylglyoxal + Orthophosphate (R01016, EC 4.2.3.3). Catalysed by methylglyoxal synthase: mgsA (LM5923_2058).
- Glycerone phosphate <=> 2-Deoxy-5-keto-D-gluconic acid 6-phosphate. 2-Deoxy-5-keto-D-gluconic acid 6-phosphate <=> 3-Oxopropanoate + Glycerone phosphate (R05378, EC 4.1.2.29). Catalysed by 6-phospho-5-dehydro-2-deoxy-D-gluconate aldolase: fbaA (LM5923_2700).
- 2-Deoxy-5-keto-D-gluconic acid 6-phosphate <=> 2-Deoxy-5-keto-D-gluconic acid. 2-Deoxy-5-keto-D-gluconic acid + ATP <=> 2-Deoxy-5-keto-D-gluconic acid 6-phosphate + ADP (R05661, EC 2.7.1.92). Catalysed by 5-dehydro-2-deoxygluconokinase: LM5923_0418.
- D-Ribulose 5-phosphate <=> D-Ribitol 5-phosphate. D-Ribitol 5-phosphate + NADP+ <=> D-Ribulose 5-phosphate + NADPH + H+ (R01525, EC 1.1.1.405). Catalysed by ribitol-5-phosphate 2-dehydrogenase (NADP+): LM5923_1124.
- GTP <=> Guanosine 3'-diphosphate 5'-triphosphate. ATP + GTP <=> AMP + Guanosine 3'-diphosphate 5'-triphosphate (R00429, EC 2.7.6.5). Catalysed by GTP diphosphokinase / guanosine-3',5'-bis(diphosphate) 3'-diphosphatase: relA (LM5923_1620); GTP pyrophosphokinase: LM5923_0836, LM5923_1002.
- Guanosine 3',5'-bis(diphosphate) <=> GDP. Guanosine 3',5'-bis(diphosphate) + H2O <=> GDP + Diphosphate (R00336, EC 3.1.7.2). Catalysed by GTP diphosphokinase / guanosine-3',5'-bis(diphosphate) 3'-diphosphatase: relA.
- GDP <=> GTP. GTP + Pyruvate <=> GDP + Phosphoenolpyruvate (R00430, EC 2.7.1.40). Catalysed by pyruvate kinase: pykA.
- Guanine <=> GMP. GMP + Diphosphate <=> Guanine + 5-Phospho-alpha-D-ribose 1-diphosphate (R01229, EC 2.4.2.22, 2.4.2.8). Catalysed by xanthine phosphoribosyltransferase: LM5923_2037; bifunctional protein TilS/HprT: LM5923_2748.
- Xanthine <=> Xanthosine 5'-phosphate. Xanthosine 5'-phosphate + Diphosphate <=> Xanthine + 5-Phospho-alpha-D-ribose 1-diphosphate (R02142, EC 2.4.2.22, 2.4.2.8). Catalysed by xanthine phosphoribosyltransferase: LM5923_2037; bifunctional protein TilS/HprT: LM5923_2748.
- Xanthosine 5'-phosphate <=> Xanthosine. Xanthosine 5'-phosphate + H2O <=> Xanthosine + Orthophosphate (R02719, EC 3.1.3.5). Catalysed by 5'-nucleotidase: LM5923_2837.
